Riboflavin metabolism in Salmonella enterica subsp. enterica serovar Paratyphi B
Subsystem of Path2Models BMID000000140408, a genome-scale metabolic model of Salmonella enterica subsp. enterica serovar Paratyphi B. It holds 12 reactions and 9 genes.
The model assigns no subsystems; reactions are grouped by the KEGG pathway of their KEGG reaction, so a group may be only a fragment of its pathway. Arrows are two-way because the pipeline did not curate directions.

1. D-ribulose 5-phosphate formate-lyase (L-3,4-dihydroxybutan-2-one 4-phosphate-forming) (R07281), EC 4.1.99.12
   5-O-phosphonato-D-ribulose <=> 2-hydroxy-3-oxobutyl dihydrogen phosphate + formate + protium(1+)  (intracellular)
   Genes: spq:SPAB_03988
   Evidence: PMID 9847135

2. GTP 7,8-8,9-dihydrolase (diphosphate-forming) (R00425), EC 3.5.4.25
   GTP(3-) + 3 H2O <=> formate + 2,5-diamino-6-hydroxy-4-(5-phosphoribosylamino)-pyrimidine + diphosphate + 3 protium(1+)  (intracellular)
   Genes: spq:SPAB_01540
   Evidence: PMID 9847135

3. 2,5-Diamino-6-hydroxy-4-(5-phosphoribosylamino)-pyrimidine 2-aminohydrolase (R03459), EC 3.5.4.26
   2,5-diamino-6-hydroxy-4-(5-phosphoribosylamino)-pyrimidine + H2O + protium(1+) <=> 5-amino-6-(5-phospho-D-ribosylamino)uracil + NH4(+)  (intracellular)
   Genes: spq:SPAB_03167
   Evidence: PMID 9847135

4. 5-amino-6-(5-phosphoribitylamino)uracil:NADP+ 1'-oxidoreductase (R03458), EC 1.1.1.193
   5-amino-6-(5-phospho-D-ribosylamino)uracil + 2'-O-phosphonatoadenosine 5'-{3-[1-(3-carbamoyl-1,4-dihydropyridin-1-yl)-1,4-anhydro-D-ribitol-5-yl] diphosphate} + H(+) <=> 5-amino-6-(5-phospho-D-ribitylamino)uracil + 2'-O-phosphonatoadenosine 5'-{3-[1-(3-carbamoylpyridinio)-1,4-anhydro-D-ribitol-5-yl] diphosphate}  (intracellular)
   Genes: spq:SPAB_03167
   Evidence: PMID 9847135

5. FMNH2:NADP+ oxidoreductase (R05706), EC 1.5.1.39
   1-deoxy-1-(7,8-dimethyl-2,4-dioxo-1,3,4,5-tetrahydrobenzo[g]pteridin-10(2H)-yl)-5-O-phosphonato-D-ribitol + 2'-O-phosphonatoadenosine 5'-{3-[1-(3-carbamoylpyridinio)-1,4-anhydro-D-ribitol-5-yl] diphosphate} <=> 1-deoxy-1-(7,8-dimethyl-2,4-dioxo-2H-benzo[g]pteridin-3-id-10(4H)-yl)-5-O-phosphonato-D-ribitol + 2'-O-phosphonatoadenosine 5'-{3-[1-(3-carbamoyl-1,4-dihydropyridin-1-yl)-1,4-anhydro-D-ribitol-5-yl] diphosphate} + 2 H(+)  (intracellular)
   Genes: spq:SPAB_04936
   Evidence: PMID 9847135

6. ATP:FMN adenylyltransferase (R00161), EC 2.7.7.2
   ATP(3-) + 1-deoxy-1-(7,8-dimethyl-2,4-dioxo-2H-benzo[g]pteridin-3-id-10(4H)-yl)-5-O-phosphonato-D-ribitol <=> diphosphate + FAD  (intracellular)
   Genes: spq:SPAB_00055
   Evidence: PMID 9847135

7. riboflavin-5-phosphate phosphohydrolase (acid optimum) (R00548), EC 3.1.3.2
   1-deoxy-1-(7,8-dimethyl-2,4-dioxo-2H-benzo[g]pteridin-3-id-10(4H)-yl)-5-O-phosphonato-D-ribitol + H2O <=> 1-deoxy-1-(7,8-dimethyl-2,4-dioxo-2H-benzo[g]pteridin-3-id-10(4H)-yl)-D-ribitol + phosphate  (intracellular)
   Genes: spq:SPAB_05234 or spq:SPAB_05331
   Evidence: PMID 9847135

8. ATP:riboflavin 5'-phosphotransferase (R00549), EC 2.7.1.26
   ATP(3-) + 1-deoxy-1-(7,8-dimethyl-2,4-dioxo-2H-benzo[g]pteridin-3-id-10(4H)-yl)-D-ribitol <=> adenosine 5'-(trihydrogen diphosphate) + 1-deoxy-1-(7,8-dimethyl-2,4-dioxo-2H-benzo[g]pteridin-3-id-10(4H)-yl)-5-O-phosphonato-D-ribitol + protium(1+)  (intracellular)
   Genes: spq:SPAB_00055
   Evidence: PMID 9847135

9. FMNH2:NAD+ oxidoreductase (R05705), EC 1.5.1.41
   1-deoxy-1-(7,8-dimethyl-2,4-dioxo-2H-benzo[g]pteridin-3-id-10(4H)-yl)-5-O-phosphonato-D-ribitol + adenosine 5'-{3-[1-(3-carbamoyl-1,4-dihydropyridin-1-yl)-1,4-anhydro-D-ribitol-5-yl] diphosphate} + 2 H(+) <=> 1-deoxy-1-(7,8-dimethyl-2,4-dioxo-1,3,4,5-tetrahydrobenzo[g]pteridin-10(2H)-yl)-5-O-phosphonato-D-ribitol + adenosine 5'-{3-[1-(3-carbamoylpyridinio)-1,4-anhydro-D-ribitol-5-yl] diphosphate}  (intracellular)
   Genes: spq:SPAB_04936
   Evidence: PMID 9847135

10. CTP:riboflavin 5'-phosphotransferase (R08574), EC 2.7.1.161
   5'-O-[({[(hydroxyphosphinato)oxy]phosphinato}oxy)phosphinato]cytidine + 1-deoxy-1-(7,8-dimethyl-2,4-dioxo-2H-benzo[g]pteridin-3-id-10(4H)-yl)-D-ribitol <=> cytidine 5'-(trihydrogen diphosphate) + 1-deoxy-1-(7,8-dimethyl-2,4-dioxo-2H-benzo[g]pteridin-3-id-10(4H)-yl)-5-O-phosphonato-D-ribitol + protium(1+)  (intracellular)
   Genes: spq:SPAB_00055
   Evidence: PMID 9847135

11. 5-amino-6-(D-ribitylamino)uracil butanedionetransferase (R04457), EC 2.5.1.78
   1-[(5-amino-2,6-dioxo-1,2,3,6-tetrahydropyrimidin-4-yl)amino]-1-deoxy-D-ribitol + 2-hydroxy-3-oxobutyl dihydrogen phosphate <=> 1-deoxy-1-(6,7-dimethyl-2,4-dioxo-2H-pteridin-3-id-8(4H)-yl)-D-ribitol + 2 H2O + phosphate + protium(1+)  (intracellular)
   Genes: spq:SPAB_03166
   Evidence: PMID 9847135

12. 6,7-Dimethyl-8-(1-D-ribityl)lumazine:6,7-dimethyl-8-(1-D-ribityl)lumazine 2,3-butanediyltransferase (R00066), EC 2.5.1.9
   2 1-deoxy-1-(6,7-dimethyl-2,4-dioxo-2H-pteridin-3-id-8(4H)-yl)-D-ribitol + protium(1+) <=> 1-deoxy-1-(7,8-dimethyl-2,4-dioxo-2H-benzo[g]pteridin-3-id-10(4H)-yl)-D-ribitol + 1-[(5-amino-2,6-dioxo-1,2,3,6-tetrahydropyrimidin-4-yl)amino]-1-deoxy-D-ribitol  (intracellular)
   Genes: spq:SPAB_01898
   Evidence: PMID 9847135